Tryptophan metabolism in an organism or community that the file does not name
Subsystem of Paenibacillus_SEED_model (davidarturolr/BCOM4102), a genome-scale metabolic model of an organism or community that the file does not name. It holds 6 reactions and 3 genes.
The model file names no subsystems; reactions are grouped by the subsystem or pathway that their identifiers have in BiGG, VMH, KEGG or MetaCyc, so a group may be only a fragment of its pathway.

1. 5-Hydroxykynurenamine decarboxy-lyase (rxn03360_c0), EC 4.1.1.28
   CO2 + 5-Hydroxykynurenamine ⇌ H+ + 5-Hydroxykynurenine  (cytosol_0)
   Genes: fig|6666666.757261.peg.750

2. L-Tryptophan decarboxy-lyase (rxn00484_c0), EC 4.1.1.105, 4.1.1.28
   L-Tryptophan + H+ → CO2 + Tryptamine  (cytosol_0)
   Genes: fig|6666666.757261.peg.750

3. rxn03366 (rxn03366_c0), EC 1.2.1.-
   H2O + NADP + 5-(2'-Formylethyl)-4,6-dihydroxypicolinate ⇌ NADPH + 2 H+ + 5-(2'-Carboxyethyl)-4,6-dihydroxypicolinate  (cytosol_0)
   Genes: fig|6666666.757261.peg.3803

4. rxn03365 (rxn03365_c0), EC 1.2.1.-
   H2O + NAD + 5-(2'-Formylethyl)-4,6-dihydroxypicolinate ⇌ NADH + 2 H+ + 5-(2'-Carboxyethyl)-4,6-dihydroxypicolinate  (cytosol_0)
   Genes: fig|6666666.757261.peg.3803

5. 5-Hydroxy-L-tryptophan decarboxy-lyase (rxn01948_c0), EC 4.1.1.28
   H+ + 5-Hydroxy-L-tryptophan ⇌ CO2 + Serotonin  (cytosol_0)
   Genes: fig|6666666.757261.peg.750

6. Indole-3-acetamide amidohydrolase (rxn02222_c0), EC 3.5.1.4
   H2O + Indole-3-acetamide → NH3 + Indoleacetate  (cytosol_0)
   Genes: fig|6666666.757261.peg.3172

Genes: fig|6666666.757261.peg.750, fig|6666666.757261.peg.3803, fig|6666666.757261.peg.3172